Nicotinate and nicotinamide metabolism in Levilactobacillus brevis
Subsystem of Lactobacillus brevis strain Q (Tjmoutinho/Lactobacillus), a genome-scale metabolic model of Levilactobacillus brevis. It holds 12 reactions and 9 genes.
The model file names no subsystems; reactions are grouped by the subsystem or pathway that their identifiers have in BiGG, VMH, KEGG or MetaCyc, so a group may be only a fragment of its pathway.

- ATP + NAD <=> NADP + ADP + H+ in the cytosol. ATP:NAD+ 2'-phosphotransferase (EC 2.7.1.23), encoded by 1580_._134_._peg_._1928.
- H2O + Nicotinate ribonucleotide => Phosphate + Nicotinate D-ribonucleoside in the cytosol. Nicotinate D-ribonucleotide phosphohydrolase (EC 3.1.3.5), encoded by 1580_._134_._peg_._2685.
- Phosphate + Nicotinate D-ribonucleoside <=> H+ + Niacin + Ribose 1-phosphate in the cytosol. Nicotinate D-ribonucleoside:orthophosphate ribosyltransferase (EC 2.4.2.1), encoded by 1580_._134_._peg_._2603.
- PPi + Nicotinate ribonucleotide <=> PRPP + Niacin in the cytosol. Nicotinate D-ribonucleotide:diphosphate phosphoribosyltransferase (EC 2.4.2.11), encoded by 1580_._134_._peg_._936.
- H+ + PRPP + Quinolinate => CO2 + PPi + Nicotinate ribonucleotide in the cytosol. Nicotinate-nucleotide:pyrophosphate phosphoribosyltransferase (carboxylating) (EC 2.4.2.19), encoded by 1580_._134_._peg_._2640.
- ATP + Nicotinate ribonucleotide <=> PPi + Deamido-NAD in the cytosol. ATP:nicotinamide-nucleotide adenylyltransferase (EC 2.7.7.1, 2.7.7.18), encoded by 1580_._134_._peg_._2344 or 1580_._134_._peg_._2344.
- ATP + NH3 + Deamido-NAD => NAD + PPi + AMP + 2 H+ in the cytosol. deamido-NAD+:ammonia ligase (AMP-forming) (EC 6.3.1.5, 6.3.5.1), encoded by 1580_._134_._peg_._937.
- Phosphate + N-Ribosylnicotinamide <=> H+ + Nicotinamide + Ribose 1-phosphate in the cytosol. N-Ribosylnicotinamide:orthophosphate ribosyltransferase (EC 2.4.2.1), encoded by 1580_._134_._peg_._2603.
- H2O + Nicotinamide => NH3 + Niacin in the cytosol. Nicotinamide amidohydrolase (EC 3.5.1.19, 3.5.1.4), encoded by 1580_._134_._peg_._2942.
- H2O + Nicotinamide ribonucleotide => Phosphate + N-Ribosylnicotinamide in the cytosol. Nicotinamide ribonucleotide phosphohydrolase (EC 3.1.3.5), encoded by 1580_._134_._peg_._2685.
- ATP + N-Ribosylnicotinamide <=> ADP + H+ + Nicotinamide ribonucleotide in the cytosol. ATP:N-ribosylnicotinamide 5'-phosphotransferase (EC 2.7.1.22), encoded by 1580_._134_._peg_._2273.
- ATP + Nicotinamide ribonucleotide <=> NAD + PPi in the cytosol. ATP:nicotinamide-nucleotide adenylyltransferase (EC 2.7.7.1, 2.7.7.18), encoded by 1580_._134_._peg_._2344.